output_orthofinder_from_HS (PaulineGHG/aucomana): L-lysine biosynthesis II
Organism: an organism or community that the file does not name
6 reactions and 8 genes.

- NADP+ + L-aspartate 4-semialdehyde + phosphate <-> L-aspartyl-4-phosphate + NADPH + H+ in the cytosol. aspartate-semialdehyde dehydrogenase, encoded by EC042_3700.
- L-aspartate + ATP -> L-aspartyl-4-phosphate + ADP in the cytosol. aspartokinase/homoserine dehydrogenase I, encoded by (EC042_4314) or (EC042_4393) or (EC042_0001).
- L,L-diaminopimelate <-> meso-diaminopimelate in the cytosol. diaminopimelate epimerase, encoded by EC042_4189.
- meso-diaminopimelate + H+ -> L-lysine + CO2 in the cytosol. diaminopimelate decarboxylase, encoded by EC042_3036.
- pyruvate + L-aspartate 4-semialdehyde -> (2S,4S)-4-hydroxy-2,3,4,5-tetrahydrodipicolinate + H2O + H+ in the cytosol. dihydrodipicolinate synthase, encoded by EC042_2679.
- (2S,4S)-4-hydroxy-2,3,4,5-tetrahydrodipicolinate + NAD(P)H + H+ -> (S)-2,3,4,5-tetrahydrodipicolinate + NAD(P)+ + H2O in the cytosol. dihydrodipicolinate reductase, encoded by EC042_0033.

Genes: EC042_3700, EC042_4314, EC042_4393, EC042_0001, EC042_3036, EC042_4189, EC042_2679, EC042_0033